Cardiolipin Biosynthesis CL(a-13:0/a-15:0/i-17:0/a-15:0) (SMP0044166, PW045070)

Organism: Homo sapiens
Category: Disease

Summary
Cardiolipin (CL) is an important component of the inner mitochondrial membrane where it constitutes about 20% of the total lipid composition. It is essential for the optimal function of numerous enzymes that are involved in mitochondrial energy metabolism. (Wikipedia) Cardiolipin biosynthesis occurs mainly in the mitochondria, but there also exists an alternative synthesis route for CDP-diacylglycerol that takes place in the endoplasmic reticulum. This second route may supplement this pathway. All membrane-localized enzymes are coloured dark green in the image. First, dihydroxyacetone phosphate (or glycerone phosphate) from glycolysis is used by the cytosolic enzyme glycerol-3-phosphate dehydrogenase [NAD(+)] to synthesize sn-glycerol 3-phosphate. Second, the mitochondrial outer membrane enzyme glycerol-3-phosphate acyltransferase esterifies an acyl-group to the sn-1 position of sn-glycerol 3-phosphate to form 1-acyl-sn-glycerol 3-phosphate (lysophosphatidic acid or LPA). Third, the enzyme 1-acyl-sn-glycerol-3-phosphate acyltransferase converts LPA into phosphatidic acid (PA or 1,2-diacyl-sn-glycerol 3-phosphate) by esterifying an acyl-group to the sn-2 position of the glycerol backbone. PA is then transferred to the inner mitochondrial membrane to continue cardiolipin synthesis. Fourth, magnesium-dependent phosphatidate cytidylyltransferase catalyzes the conversion of PA into CDP-diacylglycerol. Fifth, CDP-diacylglycerol--glycerol-3-phosphate 3-phosphatidyltransferase synthesizes phosphatidylglycerophosphate (PGP). Sixth, phosphatidylglycerophosphatase and protein-tyrosine phosphatase dephosphorylates PGP to form phosphatidylglycerol (PG). Last, cardiolipin synthase catalyzes the synthesis of cardiolipin by transferring a phosphatidyl group from a second CDP-diacylglycerol to PG. It requires a divalent metal cation cofactor. Newly synthesized cardiolipins undergo remodeling, a process carried out by the enzyme tafazzin. A mutated tafazzin gene disrupts this post-synthetic remodeling and causes Barth syndrome (BTHS), an X-linked human disease (PMID: 16973164). BTHS patients seem to lack acyl specificity and consequently, many potential cardiolipin species can exist (PMID: 16226238).

Proteins
Phosphatidate cytidylyltransferase 2 (CDS2, O95674); Cardiolipin synthase (CRLS1, Q9UJA2); CDP-diacylglycerol--glycerol-3-phosphate 3-phosphatidyltransferase, mitochondrial (PGS1, Q32NB8); Glycerol-3-phosphate acyltransferase 1, mitochondrial (GPAM, Q9HCL2); Glycerol-3-phosphate dehydrogenase [NAD(+)], cytoplasmic (GPD1, P21695); Phosphatidylglycerophosphatase and protein-tyrosine phosphatase 1 (PTPMT1, Q8WUK0); 1-acyl-sn-glycerol-3-phosphate acyltransferase epsilon (AGPAT5, Q9NUQ2)

Metabolites
Anteisopentadecanoyl-CoA; Anteisotridecanoyl-CoA; CDP-DG(a-13:0/a-15:0); CDP-DG(i-17:0/a-15:0); CL(a-13:0/a-15:0/i-17:0/a-15:0); Coenzyme A; Cytidine monophosphate; Cytidine triphosphate; Dihydroxyacetone phosphate; Glycerol 3-phosphate; Hydrogen Ion; LPA(a-13:0/0:0); NAD; NADH; PA(a-13:0/a-15:0); PG(a-13:0/a-15:0); PGP(a-13:0/a-15:0); Phosphate; Pyrophosphate; Water

Steps
1. NADH + Dihydroxyacetone phosphate + Hydrogen Ion => NAD + Glycerol 3-phosphate; enzyme: Glycerol-3-phosphate dehydrogenase [NAD(+)], cytoplasmic (GPD1)
2. Anteisotridecanoyl-CoA + Glycerol 3-phosphate => Coenzyme A + LPA(a-13:0/0:0); enzyme: Glycerol-3-phosphate acyltransferase 1, mitochondrial (GPAM)
3. Anteisopentadecanoyl-CoA + LPA(a-13:0/0:0) => Coenzyme A + PA(a-13:0/a-15:0); enzyme: 1-acyl-sn-glycerol-3-phosphate acyltransferase epsilon (AGPAT5)
4. Cytidine triphosphate + PA(a-13:0/a-15:0) => CDP-DG(a-13:0/a-15:0) + Pyrophosphate; enzyme: Phosphatidate cytidylyltransferase 2 (CDS2); EC 2.7.7.41
5. CDP-DG(a-13:0/a-15:0) + Glycerol 3-phosphate => Cytidine monophosphate + PGP(a-13:0/a-15:0); enzyme: CDP-diacylglycerol--glycerol-3-phosphate 3-phosphatidyltransferase, mitochondrial (PGS1); EC 2.7.8.5
6. Water + PGP(a-13:0/a-15:0) => PG(a-13:0/a-15:0) + Phosphate; enzyme: Phosphatidylglycerophosphatase and protein-tyrosine phosphatase 1 (PTPMT1)
7. PG(a-13:0/a-15:0) + CDP-DG(i-17:0/a-15:0) => Cytidine monophosphate + CL(a-13:0/a-15:0/i-17:0/a-15:0); enzyme: Cardiolipin synthase (CRLS1)

Linked pathways
Glycolysis via Dihydroxyacetone phosphate

References
PMID 16678169, PMID 21173190, PMID 22409430, PMID 18238778, PMID 16460752, PMID 24549054, PMID 7772607, PMID 14702039, PMID 17974005